Selenocompound metabolism in [Christensenellaceae] bacterium Phil10 (metagenomic species pangenome msp_1458)
Subsystem of Gut microbiome atlas model msp_1458, a genome-scale metabolic model of [Christensenellaceae] bacterium Phil10 (metagenomic species pangenome msp_1458). It holds 5 reactions.
The model file names no subsystems; reactions are grouped by the subsystem or pathway that their identifiers have in BiGG, VMH, KEGG or MetaCyc, so a group may be only a fragment of its pathway.

reaction | equation | compartment | EC | gene rule | PMID
Selenomethionine methanethiol-lyase (deaminating) | H2O + Selenomethionine ⇌ NH3 + 2-Oxobutyrate + Methaneselenol | cytosol | 4.4.1.11 | - | -
O-Succinyl-L-homoserine succinate-lyase (adding cysteine) | Selenocysteine + O-Succinylhomoserine ⇌ Succinate + H+ + Selenocystathionine | cytosol | 2.5.1.48 | - | -
Selenocystathionine L-homocysteine-lyase (deaminating) | H2O + Selenocystathionine → NH3 + Pyruvate + Selenohomocysteine | cytosol | 4.4.1.8 | - | -
O-Phosphorylhomoserine succinate-lyase (adding cysteine) | Selenocysteine + O-Phosphorylhomoserine ⇌ Phosphate + H+ + Selenocystathionine | cytosol | 2.5.1.48 | - | -
Hydrogen selenide:NADP+ oxidoreductase | 3 NADPH + 3 H+ + Selenite → 3 H2O + 3 NADP + Selenide | cytosol | 1.8.1.- | - | -